Cardiolipin Biosynthesis CL(12:0/15:0/15:0/a-25:0) (SMP0190312, PW192004)

Organism: Homo sapiens
Category: Metabolite Pathway / Metabolic

Description:
Cardiolipin (CL) is an important component of the inner mitochondrial membrane where it constitutes about 20% of the total lipid composition. It is essential for the optimal function of numerous enzymes that are involved in mitochondrial energy metabolism (Wikipedia). Cardiolipin biosynthesis occurs mainly in the mitochondria, but there also exists an alternative synthesis route for CDP-diacylglycerol that takes place in the endoplasmic reticulum. This second route may supplement this pathway. All membrane-localized enzymes are coloured dark green in the image. First, dihydroxyacetone phosphate (or glycerone phosphate) from glycolysis is used by the cytosolic enzyme glycerol-3-phosphate dehydrogenase [NAD(+)] to synthesize sn-glycerol 3-phosphate. Second, the mitochondrial outer membrane enzyme glycerol-3-phosphate acyltransferase esterifies an acyl-group to the sn-1 position of sn-glycerol 3-phosphate to form 1-acyl-sn-glycerol 3-phosphate (lysophosphatidic acid or LPA). Third, the enzyme 1-acyl-sn-glycerol-3-phosphate acyltransferase converts LPA into phosphatidic acid (PA or 1,2-diacyl-sn-glycerol 3-phosphate) by esterifying an acyl-group to the sn-2 position of the glycerol backbone. PA is then transferred to the inner mitochondrial membrane to continue cardiolipin synthesis. Fourth, magnesium-dependent phosphatidate cytidylyltransferase catalyzes the conversion of PA into CDP-diacylglycerol. Fifth, CDP-diacylglycerol--glycerol-3-phosphate 3-phosphatidyltransferase synthesizes phosphatidylglycerophosphate (PGP). Sixth, phosphatidylglycerophosphatase and protein-tyrosine phosphatase dephosphorylates PGP to form phosphatidylglycerol (PG). Last, cardiolipin synthase catalyzes the synthesis of cardiolipin by transferring a phosphatidyl group from a second CDP-diacylglycerol to PG. It requires a divalent metal cation cofactor.

Reactions among these elements:
1. Dihydroxyacetone phosphate + NADH => Glycerol 3-phosphate + NAD; enzyme: Glycerol-3-phosphate dehydrogenase [NAD(+)], cytoplasmic (GPD1)
2. Lauroyl-CoA + Glycerol 3-phosphate => Coenzyme A + LysoPA(12:0/0:0); enzyme: Glycerol-3-phosphate acyltransferase (GPAM), glycerol-3-phosphate acyltransferase

Proteins:
Glycerol-3-phosphate dehydrogenase [NAD(+)], cytoplasmic (GPD1, P21695); 1-Acyl-sn-glycerol-3-phosphate acyltransferase epsilon (AGPAT5, Q9NUQ2); Phosphatidate cytidylyltransferase 2 (CDS2, O95674); CDP-diacylglycerol--glycerol-3-phosphate 3-phosphatidyltransferase, mitochondrial (PGS1, Q32NB8); Phosphatidylglycerophosphatase and protein-tyrosine phosphatase 1 (PTPMT1, Q8WUK0); Glycerol-3-phosphate acyltransferase

Genes in the diagram:
GPAM

Metabolites:
CDP-DG(12:0/15:0); Coenzyme A; Cytidine monophosphate; Cytidine triphosphate; Dihydroxyacetone phosphate; Glycerol 3-phosphate; Hydrogen Ion; Lauroyl-CoA; LysoPA(12:0/0:0); NAD; NADH; PA(12:0/15:0); Pentadecanoyl-CoA; PG(16:0/16:0); PGP(12:0/15:0); Phosphate; Pyrophosphate; Water

References:
PMID 16678169, PMID 21173190, PMID 22409430, PMID 18238778, PMID 16460752, PMID 24549054, PMID 7772607, PMID 14702039, PMID 17974005